Beta-alanine metabolism in Escherichia coli KTE67
Subsystem of AGORA2 Escherichia coli KTE67, a genome-scale metabolic model of Escherichia coli KTE67, version 2.01. It holds 8 reactions and 17 genes.

- 4-Aminobutanal + H2O + NAD+ => 4-Aminobutanoate + 2 H+ + NADH in the cytosol. Aminobutyraldehyde Dehydrogenase (EC 1.2.1.-, 1.2.1.19, 1.2.1.3), encoded by (WP_000183973.1 or WP_000115964.1 or WP_000153502.1) or A1U7_RS11520 or (WP_001289179.1 or WP_000799949.1 or A1U7_RS00880) or A1U7_RS11630. Rhea 19108; KEGG R02549; MetaNetX MNXR95191.
- 4-Aminobutanal + H2O + NADP+ <=> 4-Aminobutanoate + 2 H+ + NADPH in the cytosol. 4-Aminobutyraldehyde:nad[c]+ oxidoreductase (EC 1.2.1.3), encoded by WP_000183973.1 or WP_000115964.1 or WP_000153502.1. MetaNetX MNXR14923.
- L-aspartate + H+ => beta-alanine + CO2 in the cytosol. Aspartate 1-Decarboxylase (EC 4.1.1.11, 4.1.1.15), encoded by 1182674.3.996.peg. Rhea 19500; KEGG R00489; MetaNetX MNXR96077.
- Anserine + H2O <=> 3-Methylhistidine + beta-alanine in the cytosol. beta-Alanyl-N(pai)-methyl-L-histidine hydrolase, encoded by WP_000444545.1.
- beta-Alanopine + H2O + NAD+ <=> beta-alanine + H+ + NADH + Pyruvate in the cytosol. N-(D-1-carboxyethyl)-beta-alanine:NAD+ oxidoreductase(beta-alanine-forming), encoded by A1U7_RS18305 or WP_000624375.1.
- H2O + N-Acetyl-beta-alanine <=> Acetate + beta-alanine in the cytosol. N-Acetyl-beta-alanine amidohydrolase, encoded by WP_000271154.1 or WP_001298321.1 or A1U7_RS15405.
- beta-Alanyl-CoA <=> H+ + Ammonium + acryloyl-CoA(4-) in the cytosol. beta-Alanyl-CoA cmmonia-lyase, encoded by WP_001230079.1 or A1U7_RS20725.
- beta-Aminopropion aldehyde + H2O + NAD+ => beta-alanine + 2 H+ + NADH in the cytosol. Beta-Aminopropion Aldehyde:NAD+ Oxidoreductase, encoded by (WP_000153502.1 or WP_000183973.1 or WP_000115964.1) or A1U7_RS11630. MetaNetX MNXR95891.